Diaphorobacter-nitroreducens (paromita98/RECONSTRUCTION-OF-GENOME-SCALE-METABOLIC-MODEL): phospholipid remodeling (phosphatidate, yeast)
Organism: Diaphorobacter nitroreducens
43 reactions.

- H2O + Lecithin <-> H+ + Carboxylic acid + 2-Lysolecithin in the cytosol. Phosphatidylcholine 2-acylhydrolase (EC 3.1.1.4), no gene assigned. KEGG R01313, R01315; MetaNetX MNXR106918.
- H2O + Plasmenylethanolamine <-> H+ + Carboxylic acid + 1-Alkenylglycerophosphoethanolamine in the cytosol. Plasmenylethanolamine 2-acylhydrolase (EC 3.1.1.4), no gene assigned. KEGG R07379; MetaNetX MNXR111036.
- H2O + 1-Radyl-2-acyl-sn-glycero-3-phosphocholine <-> H+ + Carboxylic acid + 1-Alkyl-sn-glycero-3-phosphocholine in the cytosol. Plasmanylcholine 2-acylhydrolase (EC 3.1.1.4), no gene assigned. MetaNetX MNXR111044.
- H2O + Plasmenylcholine <-> H+ + Carboxylic acid + 1-Alkenylglycerophosphocholine in the cytosol. Plasmenylcholine 2-acylhydrolase (EC 3.1.1.4), no gene assigned. KEGG R03107; MetaNetX MNXR107951.
- H2O + Plasmenylcholine <-> H+ + Alkanate + 1-Alkenylglycerophosphocholine in the cytosol. Plasmenylcholine 2-acylhydrolase (EC 3.1.1.4), no gene assigned. KEGG R03107; MetaNetX MNXR107951.
- Acyl-CoA + 2-Acyl-sn-glycerol 3-phosphate -> H+ + CoA + 1,2-diacyl-sn-glycerol 3-phosphate in the cytosol. Acyl-CoA:2-acyl-sn-glycerol-3-phosphate O-acyltransferase (EC 2.3.1.51), no gene assigned. KEGG R02242; MetaNetX MNXR107401.
- H2O + phosphatidylethanolamine didodecanoyl -> H+ + ddca + 1-Acyl-sn-glycero-3-phosphoethanolamine dodecanoyl in the cytosol. Phospholipase A2 (phosphatidylethanolamine, n-C12:0) (periplasm) (EC 3.1.1.4), no gene assigned.
- H2O + phosphatidylethanolamine ditetradecanoyl -> H+ + Myristic acid + 1-Acyl-sn-glycero-3-phosphoethanolamine tetradecanoyl in the cytosol. Phospholipase A2 (phosphatidylethanolamine, n-C14:0) (periplasm) (EC 3.1.1.4), no gene assigned.
- H2O + phosphatidylethanolamine ditetradec-7-enoyl -> H+ + tetradecenoate + 1-Acyl-sn-glycero-3-phosphoethanolamine tetradec-7-enoyl in the cytosol. Phospholipase A2 (phosphatidylethanolamine, n-C14:1) (periplasm) (EC 3.1.1.4), no gene assigned.
- H2O + phosphatidylethanolamine dihexadecanoyl -> H+ + Palmitate + 1-Acyl-sn-glycero-3-phosphoethanolamine hexadecanoyl in the cytosol. Phospholipase A2 (phosphatidylethanolamine, n-C16:0) (periplasm) (EC 3.1.1.4), no gene assigned.
- H2O + phosphatidylethanolamine dihexadec-9enoyl -> H+ + hexadecenoate + 1-Acyl-sn-glycero-3-phosphoethanolamine hexadec-9-enoyl in the cytosol. Phospholipase A2 (phosphatidylethanolamine, n-C16:1) (periplasm) (EC 3.1.1.4), no gene assigned.
- H2O + phosphatidylethanolamine dioctadecanoyl -> H+ + ocdca + 2-Acyl-sn-glycero-3-phosphoethanolamine (n-C18:0) in the cytosol. Phospholipase A2 (phosphatidylethanolamine, n-C18:0) (periplasm) (EC 3.1.1.4), no gene assigned.
- H2O + phosphatidylethanolamine dioctadec-11-enoyl -> H+ + octadecenoate + L-2-Lysophosphatidylethanolamine in the cytosol. Phospholipase A2 (phosphatidylethanolamine, n-C18:1) (periplasm) (EC 3.1.1.4), no gene assigned.
- H2O + Phosphatidylglycerol didodecanoyl -> H+ + ddca + 1-Acyl-sn-glycero-3-phosphoglycerol dodecanoyl in the cytosol. Phospholipase A2 (phosphatidylglycerol, n-C12:0) (periplasm) (EC 3.1.1.4), no gene assigned.
- H2O + Phosphatidylglycerol ditetradecanoyl -> H+ + Myristic acid + 1-Acyl-sn-glycero-3-phosphoglycerol tetradecanoyl in the cytosol. Phospholipase A2 (phosphatidylglycerol, n-C14:0) (periplasm) (EC 3.1.1.4), no gene assigned.
- H2O + Phosphatidylglycerol ditetradec-7-enoyl -> H+ + tetradecenoate + 1-Acyl-sn-glycero-3-phosphoglycerol tetradec-7-enoyl in the cytosol. Phospholipase A2 (phosphatidylglycerol, n-C14:1) (periplasm) (EC 3.1.1.4), no gene assigned.
- H2O + Phosphatidylglycerol dihexadecanoyl -> H+ + Palmitate + 1-Acyl-sn-glycero-3-phosphoglycerol hexadecanoyl in the cytosol. Phospholipase A2 (phosphatidylglycerol, n-C16:0) (periplasm) (EC 3.1.1.4), no gene assigned.
- H2O + Phosphatidylglycerol dihexadec-9-enoyl -> H+ + hexadecenoate + 1-Acyl-sn-glycero-3-phosphoglycerol hexadec-9-enoyl in the cytosol. Phospholipase A2 (phosphatidylglycerol, n-C16:1) (periplasm) (EC 3.1.1.4), no gene assigned.
- H2O + Phosphatidylglycerol dioctadecanoyl -> H+ + ocdca + 1-Acyl-sn-glycero-3-phosphoglycerol octadecanoyl in the cytosol. Phospholipase A2 (phosphatidylglycerol, n-C18:0) (periplasm) (EC 3.1.1.4), no gene assigned.
- H2O + Phosphatidylglycerol dioctadec-11-enoyl -> H+ + octadecenoate + 1-Acyl-sn-glycero-3-phosphoglycerol octadec-11-enoyl in the cytosol. Phospholipase A2 (phosphatidylglycerol, n-C18:1) (periplasm) (EC 3.1.1.4), no gene assigned.
- fa11coa + 1-isoheptadecanoyl-sn-glycerol 3-phosphate -> H+ + CoA + 1,2-diisoheptadecanoyl-sn-glycerol 3-phosphate in the cytosol. isoheptadecanoyl-1-acylglycerol-3-phosphate O-acyltransferase (EC 2.3.1.51), no gene assigned.
- fa12coa + 1-anteisoheptadecanoyl-sn-glycerol 3-phosphate -> H+ + CoA + 1,2-dianteisoheptadecanoyl-sn-glycerol 3-phosphate in the cytosol. anteisoheptadecanoyl-1-acylglycerol-3-phosphate O-acyltransferase (EC 2.3.1.51), no gene assigned.
- fa1coa + 1-isotetradecanoyl-sn-glycerol 3-phosphate -> H+ + CoA + 1,2-diisotetradecanoyl-sn-glycerol 3-phosphate in the cytosol. isotetradecanoyl-1-acylglycerol-3-phosphate O-acyltransferase (EC 2.3.1.51), no gene assigned.
- fa3coa + 1-isopentadecanoyl-sn-glycerol 3-phosphate -> H+ + CoA + 1,2-diisopentadecanoyl-sn-glycerol 3-phosphate in the cytosol. isopentadecanoyl-1-acylglycerol-3-phosphate O-acyltransferase (EC 2.3.1.51), no gene assigned.
- fa4coa + 1-anteisopentadecanoyl-sn-glycerol 3-phosphate -> H+ + CoA + 1,2-dianteisopentadecanoyl-sn-glycerol 3-phosphate in the cytosol. anteisopentadecanoyl-1-acylglycerol-3-phosphate O-acyltransferase (EC 2.3.1.51), no gene assigned.
- fa6coa + 1-isohexadecanoyl-sn-glycerol 3-phosphate -> H+ + CoA + 1,2-diisohexadecanoyl-sn-glycerol 3-phosphate in the cytosol. isohexadecanoyl-1-acylglycerol-3-phosphate O-acyltransferase (EC 2.3.1.51), no gene assigned.
- H+ + Dodecanoyl-ACP + 1-dodecanoyl-sn-glycerol 3-phosphate -> ACP + 1,2-didodecanoyl-sn-glycerol 3-phosphate in the cytosol. 1-tetradecanoyl-sn-glycerol 3-phosphate O-acyltransferase (n-C12:0) (EC 2.3.1.51), no gene assigned.
- H+ + Myristoyl-ACP + 1-tetradecanoyl-sn-glycerol 3-phosphate <-> ACP + 1,2-ditetradecanoyl-sn-glycerol 3-phosphate in the cytosol. 1-tetradecanoyl-sn-glycerol 3-phosphate O-acyltransferase (n-C14:0) (EC 2.3.1.51), no gene assigned. MetaNetX MNXR120588.
- H2O + 1,2-ditetradecanoyl-sn-glycerol 3-phosphate -> 2 H+ + Myristic acid + 1-tetradecanoyl-sn-glycerol 3-phosphate in the cytosol. Phospholipase A2 (phosphatidate, n-C14:0) (periplasm) (EC 3.1.1.4), no gene assigned.
- H+ + Myristoyl-CoA + 1-tetradecanoyl-sn-glycerol 3-phosphate -> CoA + 1,2-ditetradecanoyl-sn-glycerol 3-phosphate in the cytosol. myristoyl-1-acylglycerol-3-phosphate O-acyltransferase (EC 2.3.1.51), no gene assigned. MetaNetX MNXR120587.
- H2O + 1,2-didodecanoyl-sn-glycerol 3-phosphate -> 2 H+ + ddca + 1-dodecanoyl-sn-glycerol 3-phosphate in the cytosol. Phospholipase A2 (phosphatidate, n-C12:0) (periplasm) (EC 3.1.1.4), no gene assigned.
- Tetradecenoyl-ACP + 1-tetradec-7-enoyl-sn-glycerol 3-phosphate -> ACP + 1,2-ditetradec-7-enoyl-sn-glycerol 3-phosphate in the cytosol. 1-tetradec-7-enoyl-sn-glycerol 3-phosphate O-acyltransferase (n-C14:1) (EC 2.3.1.51), no gene assigned.
- H2O + 1,2-ditetradec-7-enoyl-sn-glycerol 3-phosphate -> H+ + 1-tetradec-7-enoyl-sn-glycerol 3-phosphate + tetradecenoate in the cytosol. Phospholipase A2 (phosphatidate, n-C14:1) (periplasm) (EC 3.1.1.4), no gene assigned.
- Palmitoyl-ACP + 1-hexadecanoyl-sn-glycerol 3-phosphate -> ACP + 1,2-dihexadecanoyl-sn-glycerol 3-phosphate in the cytosol. 1-hexadecanoyl-sn-glycerol 3-phosphate O-acyltransferase (n-C16:0) (EC 2.3.1.51), no gene assigned.
- H2O + 1,2-dihexadecanoyl-sn-glycerol 3-phosphate -> H+ + Palmitate + 1-hexadecanoyl-sn-glycerol 3-phosphate in the cytosol. Phospholipase A2 (phosphatidate, n-C16:0) (periplasm) (EC 3.1.1.4), no gene assigned.
- Palmitoyl-CoA + 1-hexadecanoyl-sn-glycerol 3-phosphate -> CoA + 1,2-dihexadecanoyl-sn-glycerol 3-phosphate in the cytosol. palmitoyl-1-acylglycerol-3-phosphate O-acyltransferase (EC 2.3.1.51), no gene assigned.
- Hexadecenoyl-ACP + 1-hexadec-9-enoyl-sn-glycerol 3-phosphate -> ACP + 1,2-dihexadec-9-enoyl-sn-glycerol 3-phosphate in the cytosol. 1-hexadec-7-enoyl-sn-glycerol 3-phosphate O-acyltransferase (n-C16:1) (EC 2.3.1.51), no gene assigned.
- H2O + 1,2-dihexadec-9-enoyl-sn-glycerol 3-phosphate -> H+ + 1-hexadec-9-enoyl-sn-glycerol 3-phosphate + hexadecenoate in the cytosol. Phospholipase A2 (phosphatidate, n-C16:1) (periplasm) (EC 3.1.1.4), no gene assigned.
- H+ + Octadecanoyl-ACP + 1-octadecanoyl-sn-glycerol 3-phosphate -> ACP + 1,2-dioctadecanoyl-sn-glycerol 3-phosphate in the cytosol. 1-octadecanoyl-sn-glycerol 3-phosphate O-acyltransferase (n-C18:0) (EC 2.3.1.51), no gene assigned.
- H2O + 1,2-dioctadecanoyl-sn-glycerol 3-phosphate -> 2 H+ + 1-octadecanoyl-sn-glycerol 3-phosphate + ocdca in the cytosol. Phospholipase A2 (phosphatidate, n-C18:0) (periplasm) (EC 3.1.1.4), no gene assigned.
- H+ + strcoa + 1-octadecanoyl-sn-glycerol 3-phosphate -> CoA + 1,2-dioctadecanoyl-sn-glycerol 3-phosphate in the cytosol. stearoyl-1-acylglycerol-3-phosphate O-acyltransferase (EC 2.3.1.51), no gene assigned.
- Octadecenoyl-ACP + 1-octadec-11-enoyl-sn-glycerol 3-phosphate -> ACP + 1,2-dioctadec-11-enoyl-sn-glycerol 3-phosphate in the cytosol. 1-octadec-7-enoyl-sn-glycerol 3-phosphate O-acyltransferase (n-C18:1) (EC 2.3.1.51), no gene assigned.
- H2O + 1,2-dioctadec-11-enoyl-sn-glycerol 3-phosphate -> H+ + 1-octadec-11-enoyl-sn-glycerol 3-phosphate + octadecenoate in the cytosol. Phospholipase A2 (phosphatidate, n-C18:1) (periplasm) (EC 3.1.1.4), no gene assigned.